One subsystem of agita_genomic (mishakula-group/Dechloromonas_agitata_GSM), a genome-scale metabolic model of an organism or community that the file does not name: 3 reactions and 2 genes.

- NAD-c0 + CoA-c0 + 3-Oxopropanoate-c0 -> CO2-c0 + NADH-c0 + Acetyl-CoA-c0 in the cytosol. 3-Oxopropanoate:NAD+ oxidoreductase (decarboxylating, CoA-acetylating) (EC 1.2.1.18), encoded by NZ_KI912532_1_1338042_1336603 or NZ_KI912532_1_1972421_1970919. Closed in the default model.
- NADP-c0 + CoA-c0 + 3-Oxopropanoate-c0 -> CO2-c0 + NADPH-c0 + Acetyl-CoA-c0 in the cytosol. 3-Oxopropanoate:NADP+ oxidoreductase (decarboxylating, CoA-acetylating) (EC 1.2.1.18), encoded by NZ_KI912532_1_1338042_1336603 or NZ_KI912532_1_1972421_1970919.
- NADP-c0 + CoA-c0 + 3-Oxopropanoate-c0 <-> H+-c0 + NADPH-c0 + Malonyl-CoA-c0 in the cytosol. 3-oxopropanoate:NADP+ oxidoreductase (CoA-malonylating) (EC 1.2.1.18), encoded by NZ_KI912532_1_1338042_1336603 or NZ_KI912532_1_1972421_1970919.

Genes: NZ_KI912532_1_1338042_1336603, NZ_KI912532_1_1972421_1970919

Subsystem: myo-inositol degradation I